One subsystem of Lreu_draft_1 (Lactobacillus_reuteri_MM41A_GEM), a genome-scale metabolic model of Limosilactobacillus reuteri: 3 reactions and 3 genes.
The model file names no subsystems; reactions are grouped by the subsystem or pathway that their identifiers have in BiGG, VMH, KEGG or MetaCyc, so a group may be only a fragment of its pathway.

- L-Asparagine + ATP + TRNA Asn C10H17O10PR2 -> AMP + L-Asparaginyl-tRNA(Asn) + H+ + Diphosphate in the cytosol. Asparaginyl tRNA synthetase (EC 6.1.1.22), encoded by MBLCLPDI_02051. KEGG R03648; MetaNetX MNXR96064.
- 10-Formyltetrahydrofolate + L-Methionyl-tRNA (Met) -> N-Formylmethionyl-tRNA + 5,6,7,8-Tetrahydrofolate in the cytosol. Methionyl tRNA formyltransferase (EC 2.1.2.9), encoded by MBLCLPDI_01304. KEGG R03940; MetaNetX MNXR99604.
- ATP + L-Proline + TRNA(Pro) -> AMP + H+ + Diphosphate + L-Prolyl-tRNA(Pro) in the cytosol. Prolyl tRNA synthetase (EC 6.1.1.15), encoded by MBLCLPDI_00778.

Genes: MBLCLPDI_02051, MBLCLPDI_01304, MBLCLPDI_00778

Subsystem: tRNA charging